877415.0 (lanl/friendlyNets), a genome-scale metabolic model of Erysipelotrichaceae bacterium NK3D112: subsystems with one or two reactions
The model file names no subsystems; reactions are grouped by the subsystem or pathway that their identifiers have in BiGG, VMH, KEGG or MetaCyc, so a group may be only a fragment of its pathway.

1. (S)-3-Hydroxybutanoyl-CoA:NADP+ oxidoreductase, EC 1.1.1.157
   NADP + (S)-3-Hydroxybutyryl-CoA <=> NADPH + Acetoacetyl-CoA + H+  (cytosol)
   Genes: MCR4634423.1
Subsystem: Benzoate degradation

1. diphosphate phosphohydrolase, EC 3.6.1.1
   H2O + PPi => 2 Phosphate + H+  (cytosol)
   Genes: MCR4632493.1 or MCR4633803.1
Subsystem: (aminomethyl)phosphonate degradation

1. ATP:acetate phosphotransferase, EC 2.7.2.1, 2.7.2.15
   ATP + Acetate <=> Acetylphosphate + ADP  (cytosol)
   Genes: MCR4633406.1 or MCR4634060.1
Subsystem: Taurine and hypotaurine metabolism

1. 2-deoxy-D-gluconate 3-dehydrogenase, EC 1.1.1.125
   2-Deoxy-D-gluconate + NAD <=> 3-Dehydro-2-deoxy-D-gluconate + NADH + H+  (cytosol)
   Genes: MCR4633214.1
Subsystem: 2-deoxy-D-glucose 6-phosphate degradation

1. (S)-3-Hydroxybutanoyl-CoA:NAD+ oxidoreductase, EC 1.1.1.211, 1.1.1.35
   NAD + (S)-3-Hydroxybutyryl-CoA <=> NADH + H+ + Acetoacetyl-CoA  (cytosol)
   Genes: MCR4634423.1
2. Acetyl-CoA:acetyl-CoA C-acetyltransferase, EC 2.3.1.9
   2 Acetyl-CoA <=> CoA + Acetoacetyl-CoA  (cytosol)
   Genes: MCR4633451.1 or MCR4633451.1
Subsystem: Fatty Acid Degradation

1. Pyruvate:carbon-dioxide ligase (ADP-forming), EC 6.4.1.1
   ATP + Pyruvate + H2CO3 => ADP + Phosphate + Oxaloacetate + H+  (cytosol)
   Genes: MCR4634512.1
2. Succinate:CoA ligase (GDP-forming), EC 6.2.1.4
   CoA + Succinate + GTP => Succinyl-CoA + Phosphate + GDP  (cytosol)
Subsystem: Citrate cycle (TCA cycle)

1. (2S,3S)-3-hydroxy-2-methylbutanoyl-CoA:NAD+ oxidoreductase, EC 1.1.1.178, 1.1.1.35
   2-methyl-3-hydroxy-butyryl-CoA + NAD <=> 2-Methylacetoacetyl-CoA + NADH + H+  (cytosol)
   Genes: MCR4634423.1
2. acetyl-CoA:propanoyl-CoA 2-C-acetyltransferase, EC 2.3.1.16, 2.3.1.9
   Propionyl-CoA + Acetyl-CoA <=> CoA + 2-Methylacetoacetyl-CoA  (cytosol)
   Genes: MCR4633451.1
Subsystem: Valine, leucine and isoleucine degradation

1. (5-Glutamyl)-peptide:amino-acid 5-glutamyltransferase, EC 2.3.2.2
   L-3-Cyanoalanine + L-Glutamate <=> gamma-Glutamyl-beta-cyanoalanine + H2O  (cytosol)
   Genes: MCR4633029.1 or MCR4633667.1
Subsystem: Cyanoamino acid metabolism

1. ATP:riboflavin 5'-phosphotransferase, EC 2.7.1.26
   Riboflavin + ATP => FMN + ADP + H+  (cytosol)
   Genes: MCR4633996.1
2. ATP:FMN adenylyltransferase, EC 2.7.7.2
   ATP + FMN => FAD + PPi  (cytosol)
   Genes: MCR4633996.1
Subsystem: Riboflavin metabolism

1. ATP:pantetheine-4'-phosphate adenylyltransferase, EC 2.7.7.3
   Phosphopantetheine + ATP => Dephospho-CoA + PPi  (cytosol)
   Genes: MCR4632832.1
2. CoA:apo-[acyl-carrier-protein] pantetheinephosphotransferase, EC 2.7.8.-, 2.7.8.7
   apo-ACP + CoA <=> Adenosine 3-5-bisphosphate + ACP  (cytosol)
   Genes: MCR4632959.1
Subsystem: Pantothenate and CoA biosynthesis

1. ATP:lipoate adenylyltransferase, EC 2.7.7.63
   Lipoate + ATP => Lipoyl-AMP + PPi  (cytosol)
   Genes: MCR4633950.1
2. ATP:lipoate adenylyltransferase, EC 2.7.7.63
   (R)-Lipoic acid + ATP => PPi + Lipoyl-AMP  (cytosol)
   Genes: MCR4633950.1
Subsystem: Lipoic acid metabolism

1. L-ascorbate 6-phosphate lactonase, EC 3.1.1.-
   L-Ascorbate 6-phosphate + H2O => 3-keto-L-gulonate-6-phosphate  (cytosol)
   Genes: MCR4633325.1
Subsystem: Ascorbate and aldarate metabolism

1. L-Proline:tRNA(Pro) ligase (AMP-forming), EC 6.1.1.15
   tRNA(Pro) + ATP + L-Proline => L-Prolyl-tRNA(Pro) + PPi + AMP + 2 H+  (cytosol)
   Genes: MCR4634088.1
Subsystem: Aminoacyl-tRNA biosynthesis

1. fructoselysine 3-epimerase, EC 5.1.3.41
   psicoselysine <=> fructoselysine  (cytosol)
   Genes: MCR4632692.1 or MCR4632689.1
2. rxn11510, EC 2.7.1.-, 2.7.1.218
   fructoselysine + ATP => Fructoselysine 6-phosphate + ADP  (cytosol)
   Genes: MCR4632697.1 or MCR4632693.1
Subsystem: fructoselysine and psicoselysine degradation

1. 5-Deoxy-glucuranate isomerase, EC 5.3.1.-
   5-Deoxy glucuronic acid <=> DKH  (cytosol)
   Genes: MCR4632640.1
Subsystem: Inositol phosphate metabolism

1. pyridoxal-5'-phosphate phosphohydrolase, EC 3.1.3.74
   Pyridoxal phosphate + H2O => Pyridoxal + Phosphate  (cytosol)
   Genes: MCR4634468.1
2. O-Phospho-4-hydroxy-L-threonine:2-oxoglutarate aminotransferase, EC 2.6.1.52
   4-(Phosphonooxy)-threonine + 2-Oxoglutarate <=> 2-Oxo-3-hydroxy-4-phosphobutanoate + L-Glutamate  (cytosol)
   Genes: MCR4634259.1
Subsystem: Vitamin B6 metabolism

1. Farnesyl diphosphate:Isopentenyl diphosphate farnesyl cistransferase, EC 2.5.1.-
   Isopentenyldiphosphate + Farnesyldiphosphate => trans,trans,cis-Geranylgeranyl diphosphate + PPi + H+  (cytosol)
   Genes: MCR4634134.1
Subsystem: rubber biosynthesis

1. Phosphoenolpyruvate:glycerone phosphotransferase, EC 2.7.1.121
   Phosphoenolpyruvate + Glycerone <=> Pyruvate + Glycerone-phosphate  (cytosol)
   Genes: MCR4634545.1 or MCR4632597.1
Subsystem: glycerol degradation V

1. alanine racemase, EC 5.1.1.1
   L-Alanine <=> D-Alanine  (cytosol)
   Genes: MCR4633693.1
2. D-AlanineD-Alanine ligase (ADP-forming), EC 6.3.2.4
   ATP + 2 D-Alanine => ADP + Phosphate + H+ + Ala-Ala  (cytosol)
   Genes: MCR4634530.1
Subsystem: D-Alanine metabolism

1. Acetoacetate:CoA ligase (AMP-forming), EC 6.2.1.16
   Acetoacetate + ATP + CoA => PPi + AMP + H+ + Acetoacetyl-CoA  (cytosol)
   Genes: MCR4633712.1
2. ATP:butanoate 1-phosphotransferase, EC 2.7.2.7
   Butyrate + ATP <=> Butanoylphosphate + ADP  (cytosol)
   Genes: MCR4634376.1
Subsystem: Butanoate metabolism

1. D-lactate dehydrogenase, EC 1.1.-.-, 1.1.2.4, 1.1.5.-
   Ubiquinone-8 + D-Lactate => Ubiquinol-8 + Pyruvate  (cytosol)
   Genes: MCR4632984.1
Subsystem: superpathway of methylglyoxal degradation

1. 4-hydroxy-2-oxoglutarate glyoxylate-lyase (pyruvate-forming), EC 4.1.3.16, 4.1.3.42
   4-Hydroxy-2-oxoglutarate <=> Glyoxalate + Pyruvate  (cytosol)
   Genes: MCR4634404.1 and MCR4634404.1
2. 2-Phosphoglycolate phosphohydrolase, EC 3.1.3.18
   2-Phosphoglycolate + H2O => Glycolate + Phosphate  (cytosol)
   Genes: MCR4633082.1
Subsystem: Glyoxylate and dicarboxylate metabolism

1. D-Ala-D-Ala dipeptidase, EC 3.4.13.22, 3.4.17.14
   Ala-Ala + H2O <=> 2 D-Alanine  (cytosol)
   Genes: MCR4632766.1
Subsystem: vancomycin resistance I

1. Propane-1,2-diol:NAD+ oxidoreductase, EC 1.1.1.77
   1,2-Propanediol + NAD <=> L-Lactaldehyde + NADH + H+  (cytosol)
   Genes: MCR4632738.1
2. Propane-1,3-diol:NAD+ 1-oxidoreductase, EC 1.1.1.1, 1.1.1.202
   Propanal + NADH + H+ <=> Optal + NAD  (cytosol)
   Genes: MCR4633761.1 or MCR4632603.1
Subsystem: Propanoate metabolism

1. 7,9,7',9'-tetracis-lycopene cis-trans-isomerase, EC 5.2.1.-, 5.2.1.13
   7,9,7',9'-Tetra-cis-lycopene <=> Lycopene  (cytosol)
   Genes: MCR4633468.1
Subsystem: Carotenoid biosynthesis

1. 1-Deoxy-D-xylulose-5-phosphate pyruvate-lyase (carboxylating), EC 2.2.1.7
   Pyruvate + H+ + Glyceraldehyde3-phosphate => CO2 + 1-deoxy-D-xylulose5-phosphate  (cytosol)
   Genes: MCR4634115.1
2. ATP:thiamine diphosphotransferase, EC 2.7.6.2
   ATP + Thiamin => AMP + TPP + H+  (cytosol)
Subsystem: Thiamine metabolism

1. acyl-coenzyme A ligase, EC 6.2.1.3
   ATP + CoA + ocdca => strcoa + PPi + AMP + H+  (cytosol)
   Genes: MCR4633712.1
2. acyl-coenzyme A ligase, EC 6.2.1.3
   ATP + CoA + Myristic acid => PPi + AMP + H+ + Myristoyl-CoA  (cytosol)
   Genes: MCR4633712.1
Subsystem: long-chain fatty acid activation

1. L-ascorbate transport via PEP:Pyr PTS (periplasm)
   L-Ascorbate [extracellular space] + Phosphoenolpyruvate [cytosol] <=> Pyruvate [cytosol] + L-Ascorbate 6-phosphate [cytosol]
   Genes: MCR4633328.1 or MCR4634347.1 or MCR4633327.1 or MCR4634348.1
Subsystem: L-ascorbate degradation I (bacterial, anaerobic)

1. ATP:Sedoheptulose 7-phosphate 1-phosphotransferase, EC 2.7.1.11
   ATP + Sedoheptulose7-phosphate => ADP + H+ + Sedoheptulose 1,7-bisphosphate  (cytosol)
   Genes: MCR4633096.1
Subsystem: sedoheptulose bisphosphate bypass

1. 3-oxo-pimeloyl-[acp] methyl ester reductase, EC 1.1.1.100
   3-Ketopimeloyl-ACP-methyl-esters + NADPH + H+ <=> 3-hydroxypimeloyl-ACP-methyl-esters + NADP  (cytosol)
   Genes: MCR4633167.1
Subsystem: biotin biosynthesis I

1. S-methyl-5'-thioadenosine amidohydrolase, EC 3.5.4.31
   5-Methylthioadenosine + H2O + H+ => 5'-Deoxy-5'-methylthioinosine + NH3  (cytosol)
   Genes: MCR4633763.1
Subsystem: S-methyl-5'-thioadenosine degradation III

1. rxn43581_c0, EC 1.17.7.3
   Oxidized-flavodoxins + H2O + 1-Hydroxy-2-methyl-2-butenyl 4-diphosphate <=> Reduced-flavodoxins + 2 H+ + 2-C-methyl-D-erythritol2-4-cyclodiphosphate  (cytosol)
   Genes: MCR4632848.1
Subsystem: methylerythritol phosphate pathway I

1. UDP-2-acetamido-2,6-dideoxy-beta-L-talose 2-epimerase, EC 5.1.3.28
   UDP-2-acetamido-2,6-dideoxy-beta-L-talose <=> UDP-2-acetamido-2,6-dideoxy-L-galactose(2-)  (cytosol)
   Genes: MCR4633436.1
Subsystem: UDP-N-acetyl-beta-L-fucosamine biosynthesis

1. maltodextrin phosphorylase, EC 2.4.1.1
   Phosphate + Maltotetraose => Glucose-1-phosphate + Amylotriose  (cytosol)
   Genes: MCR4633378.1
Subsystem: glycogen degradation I

1. carbamate hydro-lyase, EC 3.5.1.110, 4.2.1.104
   Carbamate + 2 H+ => CO2 + NH3  (cytosol)
Subsystem: Nitrogen metabolism

1. 6-Amino-2-oxohexanoate cyclation
   2-Oxo-6-aminocaproate => delta1-Piperideine-2-carboxylate + H2O + H+  (cytosol)
Subsystem: Lysine degradation

1. 2-Oxo-4-methyl-3-carboxypentanoate decarboxylation
   2-isopropyl-3-oxosuccinate + H+ => 4MOP + CO2  (cytosol)
Subsystem: Valine, leucine and isoleucine biosynthesis

1. rxn02989
   2-Amino-3-carboxymuconate semialdehyde => Quinolinate + H2O  (cytosol)
Subsystem: Tryptophan metabolism

1. RXN-8243
   H2O2 + 2-Oxo-6-aminocaproate => 5-Aminopentanoate + H2O + CO2  (cytosol)
Subsystem: L-lysine degradation VII

1. 1,4-dihydroxy-2-naphthoate octaprenyltransferase, EC 2.5.1.74
   1-4-Dihydroxy-2-naphthoate + Farnesylfarnesylgeraniol => 2-Demethylmenaquinol 8 + CO2 + PPi  (cytosol)
2. S-adenosylmethione:2-demthylmenaquinole methyltransferase (menaquinone 8), EC 2.1.1.163
   S-Adenosyl-L-methionine + 2-Demethylmenaquinol 8 => Menaquinol 8 + S-Adenosyl-homocysteine + H+  (cytosol)
Subsystem: superpathway of chorismate metabolism

1. UDP-N-acetyl-D-mannosamine:N-acetyl-beta-D-glucosaminyldiphosphoundecaprenol beta-1,4-N-acetylmannosaminyltransferase, EC 2.4.1.187
   UDP-N-acetyl-D-mannosamine + Undecaprenyl diphospho N-acetyl-glucosamine => N-Acetyl-beta-D-mannosaminyl-1,4-N-acetyl-D- glucosaminyldiphosphoundecaprenol + UDP  (cytosol)
Subsystem: poly(ribitol phosphate) wall teichoic acid biosynthesis I (B. subtilis)

1. UDP-N-acetyl-D-glucosamine:undecaprenyl-phosphate N-acetyl-D-glucosamine phosphotransferase, EC 2.7.8.33
   UDP-N-acetylglucosamine + Undecaprenylphosphate => UMP + Undecaprenyl diphospho N-acetyl-glucosamine  (cytosol)
Subsystem: enterobacterial common antigen biosynthesis

1. UDPglucose:D-glucose-6-phosphate 1-alpha-D-glucosyltransferase, EC 2.4.1.15
   UDP + Trehalose 6-phosphate => UDP-glucose + D-glucose-6-phosphate  (cytosol)
Subsystem: trehalose biosynthesis I

1. pyridoxal 5'-phosphate synthase (glutamine hydrolyzing), EC 4.3.3.6
   L-Glutamine + ribose-5-phosphate + Glyceraldehyde3-phosphate => 3 H2O + Phosphate + Pyridoxal phosphate + L-Glutamate + H+  (cytosol)
Subsystem: pyridoxal 5'-phosphate biosynthesis II

1. RXN-8798, EC 1.14.13.-
   NADPH + 13(1)-Hydroxy-Mg-protoporphyrin IX 13-monomethyl ester => NADP + 4 H+ + 13(1)-Oxo-Mg-protoporphyrin IX 13-monomethyl ester  (cytosol)
Subsystem: superpathway of bacteriochlorophyll a biosynthesis

1. rxn41492_c0
   Dehydroalanine => 2-iminiopropanoate  (cytosol)
2. rxn44493_c0
   H2O + 2-iminiopropanoate => NH3 + Pyruvate  (cytosol)
Subsystem: L-methionine biosynthesis I

1. rxn47875_c0
   L-Cysteine => H+ + H2S + Dehydroalanine  (cytosol)
Subsystem: L-cysteine degradation II

1. coupling factors (F0, F1 and CF1), EC 3.6.3.14, 7.1.2.2
   ADP [cytosol] + Phosphate [cytosol] + 4 H+ [extracellular space] => H2O [cytosol] + ATP [cytosol] + 3 H+ [cytosol]
Subsystem: ATP biosynthesis